Fatty acid oxidation in Staphylococcus aureus M1034
Subsystem of AGORA2 Staphylococcus aureus M1034, a genome-scale metabolic model of Staphylococcus aureus M1034, version 2.01. It holds 9 reactions and 8 genes.

1. acetyl-CoA C-acyltransferase (butanoyl-CoA) (r), EC 2.3.1.16
   Acetyl-CoA + Butanoyl-CoA <=> 3-Oxohexanoyl-CoA + CoA  (cytosol)
   Genes: (WUS_RS16275 or WUS_RS04755 or WUS_RS17355) or (WUS_RS16275 or WUS_RS17355)

2. acetyl-CoA C-acyltransferase (hexanoyl-CoA) (r), EC 2.3.1.16
   Acetyl-CoA + Hexanoyl-CoA (n-C6:0CoA) <=> 3-Oxooctanoyl-CoA + CoA  (cytosol)
   Genes: WUS_RS04755 or WUS_RS17355 or WUS_RS16275

3. acetyl-CoA C-acyltransferase (octanoyl-CoA) (r), EC 2.3.1.16
   Acetyl-CoA + Octanoyl-CoA (n-C8:0CoA) <=> 3-Oxodecanoyl-CoA + CoA  (cytosol)
   Genes: WUS_RS16275 or WUS_RS04755 or WUS_RS17355

4. acetyl-CoA C-acyltransferase (decanoyl-CoA) (r), EC 2.3.1.16
   Acetyl-CoA + Decanoyl-CoA (n-C10:0CoA) <=> 3-Oxododecanoyl-CoA + CoA  (cytosol)
   Genes: WUS_RS04755 or WUS_RS17355 or WUS_RS16275

5. acetyl-CoA C-acyltransferase (dodecanoyl-CoA) (r), EC 2.3.1.16
   Acetyl-CoA + Dodecanoyl-CoA (n-C12:0CoA) <=> 3-Oxotetradecanoyl-CoA + CoA  (cytosol)
   Genes: WUS_RS04755 or WUS_RS17355 or WUS_RS16275

6. acetyl-CoA C-acyltransferase (tetradecanoyl-CoA) (r), EC 2.3.1.16
   Acetyl-CoA + Tetradecanoyl-CoA (n-C14:0CoA) <=> 3-oxopalmitoyl-CoA(4-) + CoA  (cytosol)
   Genes: WUS_RS17355 or WUS_RS04755 or WUS_RS16275

7. Acetyl Coenzyme A Carboxylase, EC 6.4.1.2
   Acetyl-CoA + ATP + Bicarbonate => ADP + H+ + Malonyl-CoA + phosphate  (cytosol)
   Genes: WUS_RS11120 or WUS_RS11115

8. Malonyl Coenzyme A-Acp Transacylase, EC 2.3.1.85
   acyl carrier protein + Malonyl-CoA <=> CoA + Malonyl-[acyl-carrier protein]  (cytosol)
   Genes: WUS_RS13365

9. Acetyl Coenzyme A Acp Transacylase, EC 2.3.1.38
   acyl carrier protein + Acetyl-CoA <=> Acetyl-ACP + CoA  (cytosol)
   Genes: WUS_RS14585 and WUS_RS14580